Alanine and aspartate metabolism in Providencia rettgeri DSM 1131
Subsystem of AGORA2 Providencia rettgeri DSM 1131, a genome-scale metabolic model of Providencia rettgeri DSM 1131, version 2.01. It holds 9 reactions and 23 genes.
Reactions are grouped by the subsystem they have in other AGORA2 strains.

1. Alanine Racemase, EC 5.1.1.1
   L-alanine <=> D-alanine  (cytoplasm)
   Genes: 521000.6.1883.peg or 521000.6.2654.peg

2. D-alanine--D-alanine ligase (EC 6.3.2.4)
   2 D-alanine + ATP => ADP + D-Alanyl-D-alanine + proton + hydrogenphosphate  (cytoplasm)
   Genes: 521000.6.peg.2545 or 521000.6.peg.394

3. D-Amino acid dehydrogenase, EC 1.4.99.1
   D-alanine + Flavin adenine dinucleotide oxidized + Water => Flavin adenine dinucleotide reduced + Ammonium + Pyruvate  (cytoplasm)
   Genes: 521000.6.peg.1031 or (521000.6.peg.1884 and 521000.6.peg.1885)

4. Argininosuccinate Lyase, EC 4.3.2.1
   N(omega)-(L-Arginino)succinate <=> L-arginine + Fumarate  (cytoplasm)
   Genes: 521000.6.1429_25.peg or 521000.6.1726_26.peg or 521000.6.2109_25.peg or 521000.6.50_25.peg

5. Argininosuccinate Synthase, EC 6.3.4.5
   L-aspartate + ATP + L-citrulline => AMP + N(omega)-(L-Arginino)succinate + proton + Diphosphate  (cytoplasm)
   Genes: 521000.6.1725_23.peg

6. asparagine synthetase, EC 6.3.1.1
   L-aspartate + ATP + Ammonium => AMP + L-asparagine + proton + Diphosphate  (cytoplasm)
   Genes: 521000.6.1746.peg

7. L-Asparagine Amidohydrolase / Cyanoamino Acid Metabolism / Nitrogen Metabolism Ec:3.5.1.1 Ec:3.5.1.38
   L-asparagine + Water => L-aspartate + Ammonium  (cytoplasm)
   Genes: 521000.6.1876_16.peg or 521000.6.2757_15.peg or 521000.6.3804_15.peg

8. L-aspartase, EC 4.3.1.1
   L-aspartate => Fumarate + Ammonium  (cytoplasm)
   Genes: 521000.6.peg.14 or 521000.6.peg.1716 or 521000.6.peg.3759 or 521000.6.peg.4238

9. Aspartate Transaminase, EC 2.6.1.1
   2-Oxoglutarate + L-aspartate <=> L-glutamate + Oxaloacetate  (cytoplasm)
   Genes: 521000.6.2525.peg or 521000.6.2790.peg or 521000.6.949.peg